One subsystem of CP022562 (sDiegoMart/coralme), a genome-scale metabolic model of an organism or community that the file does not name: 68 reactions and 41 genes.
The model file names no subsystems; reactions are grouped by the subsystem or pathway that their identifiers have in BiGG, VMH, KEGG or MetaCyc, so a group may be only a fragment of its pathway.

- H2O + AMP -> Adenine + Alpha-D-Ribose 5-phosphate in the cytosol. AMP nucleosidase (EC 3.2.2.4), encoded by G_PA14_12490 [CHR29_24480]. MetaNetX MNXR95827.
- Adenine + 5-Phospho-alpha-D-ribose 1-diphosphate -> AMP + Diphosphate in the cytosol. Adenine phosphoribosyltransferase (EC 2.4.2.7, 2.4.2.8), encoded by G_PA14_44500 [CHR29_19150]. Rhea 16609, 16610; KEGG R00190; MetaNetX MNXR95482.
- Phosphate + Adenosine <-> Adenine + Alpha-D-Ribose 1-phosphate in the cytosol. Purine-nucleoside phosphorylase (Adenosine) (EC 2.4.2.1), encoded by G_PA14_44140 [CHR29_19060]. Rhea 27642, 27643; KEGG R01561; MetaNetX MNXR103343.
- Phosphate + Uridine <-> Uracil + Alpha-D-Ribose 1-phosphate in the cytosol. Pyrimidine-nucleoside phosphorylase (uracil) (EC 2.4.2.2, 2.4.2.3), encoded by G_PA14_44140 [CHR29_19060]. Rhea 24388, 24389; KEGG R01876; MetaNetX MNXR103377.
- Phosphate + Deoxyuridine <-> 2-Deoxy-D-ribose 1-phosphate + Uracil in the cytosol. Deoxyuridine phosphorylase (EC 2.4.2.4, 2.4.2.2, 2.4.2.3, 2.4.2.1), encoded by G_PA14_44140 [CHR29_19060]. Rhea 22827, 22826; KEGG R02484; MetaNetX MNXR97818.
- 5-Phospho-alpha-D-ribose 1-diphosphate + Uracil -> Diphosphate + UMP in the cytosol. Uracil phosphoribosyltransferase (EC 2.4.2.9), encoded by G_PA14_61470 [CHR29_04275] or G_PA14_05270 [CHR29_25555]. Rhea 13017, 13018; KEGG R00966; MetaNetX MNXR105142.
- H2O + UMP -> Phosphate + Uridine in the cytosol. 5'-nucleotidase (UMP) (EC 3.1.3.5), encoded by G_PA14_17450 [CHR29_06190]. Rhea 29359, 29360; KEGG R00963; MetaNetX MNXR102032.
- ATP + UMP <-> ADP + UDP in the cytosol. UMP kinase (EC 2.7.4.14, 2.7.4.22, 2.7.4.4), encoded by G_PA14_17080 [CHR29_06060]. Rhea 24400, 24401; KEGG R00158; MetaNetX MNXR105118.
- H2O + P1,P4-Bis(5'-adenosyl) tetraphosphate -> 2 ADP + 2 H+ in the cytosol. Ap4A hydrolase (EC 3.6.1.41), encoded by G_PA14_07700 [CHR29_02370]. Rhea 24252, 24253; KEGG R00125; MetaNetX MNXR95856.
- ATP + H2O + H+ -> Ammonium + ITP in the cytosol. ATP amine hydrolysis (spontaneous) (EC 3.5.4.18, 3.5.4.17), encoded by G_PA_s0001 [PA_s0001]. Rhea 13038, 13037; KEGG R00088; MetaNetX MNXR96130.
- H2O + ITP -> H+ + Diphosphate + IMP in the cytosol. Nucleoside triphosphate pyrophosphorylase (itp) (EC 3.6.1.-, 3.6.1.8, 3.6.1.9, 3.6.1.66), encoded by G_PA14_05050 [CHR29_26060]. Rhea 29399, 29400; KEGG R00720; MetaNetX MNXR102056.
- H2O + IMP -> Phosphate + Inosine in the cytosol. 5'-nucleotidase (IMP) (EC 3.1.3.5, 3.1.3.99), encoded by G_PA14_17450 [CHR29_06190]. Rhea 27718, 27719; KEGG R01126; MetaNetX MNXR102030.
- H2O + Inosine -> Hypoxanthine + D-Ribose in the cytosol. Inosine hydrolase (EC 3.2.2.1, 3.2.2.2, 3.2.2.8), encoded by G_PA14_01760 [CHR29_16940]. Rhea 16657, 16658; KEGG R01770; MetaNetX MNXR100844.
- H2O + NAD+ + Hypoxanthine -> H+ + NADH + Xanthine in the cytosol. Hypoxanthine dehydrogenase (EC 1.17.1.4), encoded by G_PA14_44740 [CHR29_19215] and G_PA14_44710 [CHR29_19210] and G_PA14_44760 [CHR29_19220]. Rhea 24670, 24671; KEGG R01768; MetaNetX MNXR100747.
- H2O + NAD+ + Xanthine -> H+ + NADH + Urate in the cytosol. Xanthine dehydrogenase (EC 1.17.1.4), encoded by G_PA14_44740 [CHR29_19215] and G_PA14_44710 [CHR29_19210] and G_PA14_44760 [CHR29_19220]. Rhea 16669, 16670; KEGG R02103; MetaNetX MNXR105225.
- 5-Phospho-alpha-D-ribose 1-diphosphate + Xanthine -> Diphosphate + Xanthosine 5'-phosphate in the cytosol. Xanthine phosphoribosyltransferase (EC 2.4.2.22, 2.4.2.8), encoded by G_PA14_61460 [CHR29_04280] or G_PA14_69940 [CHR29_26955]. Rhea 10800, 10801; KEGG R02142; MetaNetX MNXR105243.
- H2O + Xanthosine 5'-phosphate -> Phosphate + Xanthosine in the cytosol. 5'-nucleotidase (XMP) (EC 3.1.3.5), encoded by G_PA14_17450 [CHR29_06190]. Rhea 28530, 28531; KEGG R02719; MetaNetX MNXR102029.
- H2O + Xanthosine -> D-Ribose + Xanthine in the cytosol. Xanthosine hydrolase (EC 3.2.2.1), encoded by G_PA14_01760 [CHR29_16940]. Rhea 27994, 27995; KEGG R02143; MetaNetX MNXR105245.
- 5-Phospho-alpha-D-ribose 1-diphosphate + Hypoxanthine -> Diphosphate + IMP in the cytosol. Hypoxanthine phosphoribosyltransferase (Hypoxanthine) (EC 2.4.2.8), encoded by G_PA14_61460 [CHR29_04280]. Rhea 17973, 17974; KEGG R01132; MetaNetX MNXR100752.
- 2 H+ + Carbamate -> Ammonium + CO2 in the cytosol. Carbamate deaminase (EC 4.2.1.104, 3.5.1.110), encoded by G_PA_s0001 [PA_s0001]. Rhea 15649, 15650; KEGG R07316; MetaNetX MNXR96481.
- ATP + CMP <-> ADP + CDP in the cytosol. Cytidylate kinase (CMP) (EC 2.7.4.14, 2.7.4.25), encoded by G_PA14_23320 [CHR29_06950]. Rhea 11600, 11601; KEGG R00512; MetaNetX MNXR97047.
- ATP + CDP <-> ADP + CTP in the cytosol. Nucleoside-diphosphate kinase (ATP:CDP) (EC 2.7.4.6), encoded by G_PA14_14820 [CHR29_04800]. Rhea 25237, 25238; KEGG R00570; MetaNetX MNXR101936.
- H2O + CTP -> H+ + Diphosphate + CMP in the cytosol. Nucleoside triphosphate pyrophosphorylase (ctp) (EC 3.6.1.65, 3.6.1.8, 3.6.1.9), encoded by G_PA14_52160 [CHR29_06365]. Rhea 27762, 27763; KEGG R00515; MetaNetX MNXR102053.
- Reduced thioredoxin + CDP -> H2O + Oxidized thioredoxin + DCDP in the cytosol. Ribonucleoside-diphosphate reductase (CDP) (EC 1.17.4.1), encoded by G_PA14_49470 [CHR29_21305] and G_PA14_49460 [CHR29_21300] and G_PA14_69200 [CHR29_26665]. KEGG R02024; MetaNetX MNXR104064.
- ATP + DCMP <-> ADP + DCDP in the cytosol. Cytidylate kinase (dCMP) (EC 2.7.4.13, 2.7.4.14, 2.7.4.25), encoded by G_PA14_23320 [CHR29_06950]. Rhea 25094, 25095; KEGG R01665; MetaNetX MNXR97053.
- ATP + DCDP <-> ADP + DCTP in the cytosol. Nucleoside-diphosphate kinase (ATP:dCDP) (EC 2.7.4.6), encoded by G_PA14_14820 [CHR29_04800]. Rhea 27678, 27679; KEGG R02326; MetaNetX MNXR101939.
- H2O + H+ + DCTP -> Ammonium + DUTP in the cytosol. DCTP deaminase (EC 3.5.4.13, 3.6.1.23), encoded by G_PA14_19090 [CHR29_21705]. Rhea 22680, 22681; KEGG R02325; MetaNetX MNXR97201.
- H2O + DUTP -> H+ + Diphosphate + DUMP in the cytosol. DUTP diphosphatase (EC 3.6.1.-, 3.6.1.23, 3.6.1.9), encoded by G_PA14_70260 [CHR29_27290]. Rhea 10248, 10249; KEGG R02100; MetaNetX MNXR97822.
- H2O + DUMP -> Phosphate + Deoxyuridine in the cytosol. 5'-nucleotidase (dUMP) (EC 3.1.3.5, 3.1.3.89), encoded by G_PA14_17450 [CHR29_06190]. Rhea 29355, 29356; KEGG R02102; MetaNetX MNXR102028.
- DUMP + 5,10-Methylenetetrahydrofolate -> 7,8-Dihydrofolate + DTMP in the cytosol. Thymidylate synthase (EC 2.1.1.45), encoded by G_PA14_04480 [PA14_04480]. Rhea 12104, 12105; KEGG R02101; MetaNetX MNXR104889.
- ATP + DTMP <-> ADP + DTDP in the cytosol. DTMP kinase (EC 2.7.4.12, 2.7.4.13, 2.7.4.9), encoded by G_PA14_25740 [CHR29_08265]. Rhea 13517, 13518; KEGG R02094; MetaNetX MNXR97804.
- ATP + DTDP <-> ADP + DTTP in the cytosol. Nucleoside-diphosphate kinase (ATP:dTDP) (EC 2.7.4.6), encoded by G_PA14_14820 [CHR29_04800]. Rhea 27682, 27683; KEGG R02093; MetaNetX MNXR101937.
- H2O + DTMP -> Phosphate + Thymidine in the cytosol. 5'-nucleotidase (dTMP) (EC 3.1.3.35, 3.1.3.5, 3.1.3.89), encoded by G_PA14_17450 [CHR29_06190]. Rhea 11080, 11081; KEGG R01569; MetaNetX MNXR102035.
- ATP + DUDP <-> ADP + DUTP in the cytosol. Nucleoside-diphosphate kinase (ATP:dUDP) (EC 2.7.4.6), encoded by G_PA14_14820 [CHR29_04800]. Rhea 28582, 28583; KEGG R02331; MetaNetX MNXR101938.
- ATP + DAMP <-> ADP + DADP in the cytosol. Deoxyadenylate kinase (EC 2.7.4.11, 2.7.4.13, 2.7.4.3), encoded by G_PA14_16700 [CHR29_05900]. Rhea 23100, 23101; KEGG R01547; MetaNetX MNXR96117.
- ATP + DADP <-> ADP + DATP in the cytosol. Nucleoside-diphosphate kinase (ATP:dADP) (EC 2.7.4.6), encoded by G_PA14_14820 [CHR29_04800]. Rhea 27674, 27675; KEGG R01137; MetaNetX MNXR101940.
- 2 GTP -> 2 Diphosphate + Cyclic diguanosine monophosphate in the cytosol. Diguanylate cyclase (EC 2.7.7.65), encoded by G_PA14_16500 [CHR29_05840] or G_PA14_42220 [CHR29_15560] or G_PA14_49890 [CHR29_23580]. MetaNetX MNXR97353.
- H2O + H+ + GTP -> Ammonium + XTP in the cytosol. GTP amine hydrolysis (spontaneous), encoded by G_PA_s0001 [PA_s0001]. MetaNetX MNXR100459.
- H2O + XTP -> H+ + Diphosphate + Xanthosine 5'-phosphate in the cytosol. Nucleoside triphosphate pyrophosphorylase (xtp) (EC 3.6.1.-, 3.6.1.66), encoded by G_PA14_05050 [CHR29_26060]. Rhea 28610, 28611; KEGG R02720; MetaNetX MNXR102051.
- GTP -> Diphosphate + 3',5'-Cyclic GMP in the cytosol. Guanylate cyclase (EC 4.6.1.1, 4.6.1.2, 2.7.7.65), encoded by G_PA14_45930 [CHR29_00645] or G_PA14_42220 [CHR29_15560] or G_PA14_16500 [CHR29_05840] or G_PA14_49890 [CHR29_23580]. Rhea 13665, 13666; KEGG R00434; MetaNetX MNXR100463.
- H2O + 3',5'-Cyclic GMP -> H+ + GMP in the cytosol. 3',5'-cyclic-nucleotide phosphodiesterase (EC 3.1.4.35, 3.1.4.17), encoded by G_PA14_56790 [CHR29_22560]. Rhea 16958, 16957; KEGG R01234; MetaNetX MNXR100078.
- ATP + GMP <-> ADP + GDP in the cytosol. Guanylate kinase (GMP:ATP) (EC 2.7.4.8), encoded by G_PA14_70440 [CHR29_27325]. Rhea 20780, 20781; KEGG R00332; MetaNetX MNXR100144.
- H2O + GMP -> Phosphate + Guanosine in the cytosol. 5'-nucleotidase (GMP) (EC 3.1.3.5), encoded by G_PA14_17450 [CHR29_06190]. Rhea 27714, 27715; KEGG R01227; MetaNetX MNXR100381.
- H2O + H+ + Guanine -> Ammonium + Xanthine in the cytosol. Guanine deaminase (EC 3.5.4.3), encoded by G_PA14_44770 [CHR29_19225]. Rhea 14665, 14666; KEGG R01676; MetaNetX MNXR100464.
- 5-Phospho-alpha-D-ribose 1-diphosphate + Guanine -> Diphosphate + GMP in the cytosol. Guanine phosphoribosyltransferase (EC 2.4.2.22, 2.4.2.7, 2.4.2.8), encoded by G_PA14_61460 [CHR29_04280]. Rhea 25424, 25425; KEGG R01229; MetaNetX MNXR100409.
- H2O + 5-Phosphoguanylyl(3->5)guanosine -> H+ + 2 GMP in the cytosol. Linear diguanylate phosphodiesterase, encoded by G_PA14_60870 [CHR29_03905]. MetaNetX MNXR101036.
- ATP + GDP <-> ADP + GTP in the cytosol. Nucleoside-diphosphate kinase (ATP:GDP) (EC 2.7.4.6), encoded by G_PA14_14820 [CHR29_04800]. Rhea 27686, 27687; KEGG R00330; MetaNetX MNXR96119.
- ATP + UDP <-> ADP + UTP in the cytosol. Nucleoside-diphosphate kinase (ATP:UDP) (EC 2.7.4.6), encoded by G_PA14_14820 [CHR29_04800]. Rhea 25098, 25099; KEGG R00156; MetaNetX MNXR101935.
- H2O + UTP -> H+ + Diphosphate + UMP in the cytosol. Nucleoside triphosphate pyrophosphorylase (utp) (EC 3.6.1.8, 3.6.1.9), encoded by G_PA14_52160 [CHR29_06365] or G_PA14_58110 [CHR29_05060]. Rhea 29395, 29396; KEGG R00662; MetaNetX MNXR102055.
- ATP + H+ + Nicotinate D-ribonucleotide <-> Diphosphate + Deamino-NAD+ in the cytosol. Nicotinate-nucleotide adenylyltransferase (EC 2.7.7.1, 2.7.7.18), encoded by G_PA14_12020 [CHR29_24630]. Rhea 22860, 22861; KEGG R03005; MetaNetX MNXR101978.
- H2O + DCMP -> Phosphate + Deoxycytidine in the cytosol. 5'-nucleotidase (dCMP) (EC 3.1.3.5, 3.1.3.89), encoded by G_PA14_17450 [CHR29_06190]. Rhea 29363, 29364; KEGG R01664; MetaNetX MNXR102033.
- H2O + CMP -> Phosphate + Cytidine in the cytosol. 5'-nucleotidase (CMP) (EC 3.1.3.5, 3.1.3.91), encoded by G_PA14_17450 [CHR29_06190]. Rhea 29367, 29368; KEGG R00511; MetaNetX MNXR102034.
- H2O + DAMP -> Phosphate + Deoxyadenosine in the cytosol. 5'-nucleotidase (dAMP) (EC 3.1.3.5, 3.1.3.89), encoded by G_PA14_17450 [CHR29_06190]. Rhea 29371, 29372; KEGG R02088; MetaNetX MNXR102036.
- H2O + H+ + Deoxyadenosine -> Ammonium + Deoxyinosine in the cytosol. Deoxyadenosine deaminase (EC 3.5.4.4), encoded by G_PA14_01830 [CHR29_03425]. Rhea 28190, 28191; KEGG R02556; MetaNetX MNXR97076.
- H2O + AMP -> Phosphate + Adenosine in the cytosol. 5'-nucleotidase (AMP) (EC 3.1.3.5), encoded by G_PA14_17450 [CHR29_06190]. Rhea 29375, 29376; KEGG R00183; MetaNetX MNXR102037.
- H2O + H+ + Adenosine -> Ammonium + Inosine in the cytosol. Adenosine deaminase (EC 3.5.4.4), encoded by G_PA14_01830 [CHR29_03425]. Rhea 24408, 24409; KEGG R01560; MetaNetX MNXR95432.
- ATP + H2O -> H+ + AMP + Diphosphate in the cytosol. Nucleoside triphosphate pyrophosphorylase (atp) (EC 3.6.1.8, 3.6.1.9), encoded by G_PA14_52160 [CHR29_06365]. Rhea 14245, 14246; KEGG R00087; MetaNetX MNXR102054.
- NADH + Peroxyaminoacrylate -> H2O + NAD+ + 3-Aminoacrylate in the cytosol. Peroxyaminoacrylate reductase, encoded by G_PA14_70480 [CHR29_27360]. MetaNetX MNXR103056.
- H2O + H+ + 3-Aminoacrylate -> Ammonium + Malonate semialdehyde in the cytosol. 3-aminoacrylate hydrolase (EC 3.5.1.-), encoded by G_PA14_24610 [CHR29_09415]. Rhea 34950, 34948; KEGG R09983; MetaNetX MNXR94854.
- ADP + Reduced thioredoxin -> H2O + DADP + Oxidized thioredoxin in the cytosol. Ribonucleoside-diphosphate reductase (ADP) (EC 1.17.4.1), encoded by G_PA14_49470 [CHR29_21305] and G_PA14_49460 [CHR29_21300] and G_PA14_69200 [CHR29_26665]. KEGG R02017; MetaNetX MNXR104060.
- GDP + Reduced thioredoxin -> H2O + DGDP + Oxidized thioredoxin in the cytosol. Ribonucleoside-diphosphate reductase (GDP) (EC 1.17.4.1), encoded by G_PA14_49470 [CHR29_21305] and G_PA14_49460 [CHR29_21300] and G_PA14_69200 [CHR29_26665]. KEGG R02019; MetaNetX MNXR104062.
- ATP + DGMP <-> ADP + DGDP in the cytosol. Deoxyguanylate kinase (dGMP:ATP) (EC 2.7.4.12, 2.7.4.13, 2.7.4.8), encoded by G_PA14_70440 [CHR29_27325]. Rhea 12697, 12698; KEGG R02090; MetaNetX MNXR97320.
- ATP + DGDP <-> ADP + DGTP in the cytosol. Nucleoside-diphosphate kinase (ATP:dGDP) (EC 2.7.4.6), encoded by G_PA14_14820 [CHR29_04800]. Rhea 27690, 27691; KEGG R01857; MetaNetX MNXR96118.
- H2O + DGTP -> Inorganic triphosphate + Deoxyguanosine in the cytosol. Nucleoside triphosphate tripolyhydrolase (EC 3.1.5.1), encoded by G_PA14_24730 [CHR29_08865]. Rhea 15193, 15194; KEGG R01856; MetaNetX MNXR102057.
- H2O + DGTP -> H+ + Diphosphate + DGMP in the cytosol. Nucleoside triphosphate pyrophosphorylase (dgtp) (EC 3.6.1.-, 3.6.1.19, 3.6.1.9, 3.6.1.8), encoded by G_PA14_52160 [CHR29_06365]. Rhea 28362, 28363; KEGG R01855; MetaNetX MNXR102049.
- H2O + DGMP -> Phosphate + Deoxyguanosine in the cytosol. 5'-nucleotidase (dGMP) (EC 3.1.3.5, 3.1.3.89), encoded by G_PA14_17450 [CHR29_06190]. Rhea 29379, 29380; KEGG R01968; MetaNetX MNXR102038.
- UDP + Reduced thioredoxin -> H2O + Oxidized thioredoxin + DUDP in the cytosol. Ribonucleoside-diphosphate reductase (UDP) (EC 1.17.4.1), encoded by G_PA14_49470 [CHR29_21305] and G_PA14_49460 [CHR29_21300] and G_PA14_69200 [CHR29_26665]. KEGG R02018; MetaNetX MNXR104066.
- H2O + GTP -> H+ + Diphosphate + GMP in the cytosol. Nucleoside triphosphate pyrophosphorylase (gtp) (EC 3.6.1.-, 3.6.1.8, 3.6.1.9), encoded by G_PA14_52160 [CHR29_06365]. Rhea 29391, 29392; KEGG R00426; MetaNetX MNXR102052.

Genes: G_PA14_24610, G_PA14_01830, G_PA14_44500, G_PA14_12490, G_PA14_07700, G_PA_s0001, G_PA14_23320, G_PA14_16700, G_PA14_19090, G_PA14_70440, G_PA14_16500, G_PA14_42220, G_PA14_49890, G_PA14_25740, G_PA14_44140, G_PA14_70260, G_PA14_45930, G_PA14_44770, G_PA14_61460, G_PA14_44740, G_PA14_44710, G_PA14_44760, G_PA14_01760, G_PA14_60870, G_PA14_14820, G_PA14_12020, G_PA14_17450, G_PA14_05050, G_PA14_52160, G_PA14_24730, G_PA14_56790, G_PA14_70480, G_PA14_49470, G_PA14_49460, G_PA14_69200, G_PA14_04480, G_PA14_17080, G_PA14_69940, G_PA14_61470, G_PA14_05270, G_PA14_58110

Subsystem: Nucleotide Salvage Pathway